One subsystem of GCF_001422545 (apachecolab/GEM-Generation-Pipeline), a genome-scale metabolic model of an organism or community that the file does not name: 8 reactions and 2 genes.
The model file names no subsystems; reactions are grouped by the subsystem or pathway that their identifiers have in BiGG, VMH, KEGG or MetaCyc, so a group may be only a fragment of its pathway.

1. NADH hydratase
   H2O + NADH → (R)-NADHX  (cytosol)
   Genes: WP_056851723.1 (can also be spontaneous)

2. NADHX epimerase
   Adenosine 5'-(3-{5-[(2S)-5-carbamoyl-2-hydroxy-3,4-dihydropyridin-1-yl]-5-deoxy-?-D-ribofuranosyl} dihydrogen diphosphate) ⇌ (R)-NADHX  (cytosol)
   Genes: WP_235527411.1

3. NADH hydratase
   H2O + NADH → Adenosine 5'-(3-{5-[(2S)-5-carbamoyl-2-hydroxy-3,4-dihydropyridin-1-yl]-5-deoxy-?-D-ribofuranosyl} dihydrogen diphosphate)  (cytosol)
   Genes: WP_056851723.1 (can also be spontaneous)

4. NADHX dehydratase
   ADP + Adenosine 5'-(3-{5-[(2S)-5-carbamoyl-2-hydroxy-3,4-dihydropyridin-1-yl]-5-deoxy-?-D-ribofuranosyl} dihydrogen diphosphate) → AMP + H+ + NADH + Phosphate  (cytosol)
   Genes: WP_235527411.1

5. NADPH hydratase
   H2O + NADPH → (R)-NADPHX  (cytosol)
   Genes: WP_056851723.1 (can also be spontaneous)

6. NADPHX epimerase
   (R)-NADPHX ⇌ (S)-NADPHX  (cytosol)
   Genes: WP_235527411.1

7. NADPHX dehydratase
   ADP + (S)-NADPHX → AMP + H+ + NADPH + Phosphate  (cytosol)
   Genes: WP_235527411.1

8. NADPH hydratase
   H2O + NADPH → (S)-NADPHX  (cytosol)
   Genes: WP_056851723.1 (can also be spontaneous)

Genes: WP_056851723.1, WP_235527411.1

Subsystem: Metabolite Repair